De Novo Triacylglycerol Biosynthesis TG(18:1(9Z)/18:1(9Z)/18:1(9Z)) (SMP0015998, PW016873)

Organism: Homo sapiens
Category: Metabolic

Description
A triglyceride (TG, triacylglycerol, TAG, or triacylglyceride) is an ester derived from glycerol and three fatty acids. Triglycerides are the main constituents of body fat in humans and other animals, as well as vegetable fat. They are also present in the blood to enable the bidirectional transference of adipose fat and blood glucose from the liver, and are a major component of human skin oils. (Wikipedia) De novo biosynthesis of triglycerides is also known as the phosphatidic acid pathway, and it is mainly associated with the liver and adipose tissue. All membrane-localized enzymes are coloured dark green in the image. First, dihydroxyacetone phosphate (or glycerone phosphate) from glycolysis is used by the cytosolic enzyme glycerol-3-phosphate dehydrogenase [NAD(+)] to synthesize sn-glycerol 3-phosphate. Second, the mitochondrial outer membrane enzyme glycerol-3-phosphate acyltransferase esterifies an acyl-group to the sn-1 position of sn-glycerol 3-phosphate to form 1-acyl-sn-glycerol 3-phosphate (lysophosphatidic acid or LPA). The next three steps are localized to the endoplasmic reticulum membrane. The enzyme 1-acyl-sn-glycerol-3-phosphate acyltransferase converts LPA into phosphatidic acid (1,2-diacyl-sn-glycerol 3-phosphate) by esterifying an acyl-group to the sn-2 position of the glycerol backbone. Next, magnesium-dependent phosphatidate phosphatase catalyzes the conversion of phosphatidic acid into diacylglycerol. Last, the enzyme diacylglycerol O-acyltransferase synthesizes triacylglycerol from diacylglycerol and a fatty acyl-CoA.

Steps
1. NADH + Dihydroxyacetone phosphate + Hydrogen Ion => NAD + Glycerol 3-phosphate; catalysed by Glycerol-3-phosphate dehydrogenase [NAD(+)], cytoplasmic (GPD1)
2. Oleoyl-CoA + Glycerol 3-phosphate => Coenzyme A + LPA(18:1(9Z)/0:0); catalysed by Glycerol-3-phosphate acyltransferase 1, mitochondrial (GPAM)
3. LPA(18:1(9Z)/0:0) + Oleoyl-CoA => Coenzyme A + PA(18:1(9Z)/18:1(9Z)); catalysed by 1-acyl-sn-glycerol-3-phosphate acyltransferase alpha (AGPAT1)
4. Water + PA(18:1(9Z)/18:1(9Z)) => DG(18:1(9Z)/18:1(9Z)/0:0) + Phosphate; catalysed by Phosphatidate phosphatase LPIN1 (LPIN1)
5. DG(18:1(9Z)/18:1(9Z)/0:0) + Oleoyl-CoA => Coenzyme A + TG(18:1(9Z)/18:1(9Z)/18:1(9Z))[iso]; catalysed by Diacylglycerol O-acyltransferase 1 (DGAT1)

Linked pathways
Glycolysis via Dihydroxyacetone phosphate

Proteins
Glycerol-3-phosphate acyltransferase 1, mitochondrial (GPAM, Q9HCL2); Glycerol-3-phosphate dehydrogenase [NAD(+)], cytoplasmic (GPD1, P21695); 1-acyl-sn-glycerol-3-phosphate acyltransferase alpha (AGPAT1, Q99943); Diacylglycerol O-acyltransferase 1 (DGAT1, O75907); Phosphatidate phosphatase LPIN1 (LPIN1, Q14693)

Metabolites
Coenzyme A; DG(18:1(9Z)/18:1(9Z)/0:0); Dihydroxyacetone phosphate; Glycerol 3-phosphate; Hydrogen Ion; LPA(18:1(9Z)/0:0); NAD; NADH; Oleoyl-CoA; PA(18:1(9Z)/18:1(9Z)); Phosphate; TG(18:1(9Z)/18:1(9Z)/18:1(9Z))[iso]; Water

References
PMID 18238778, PMID 21873652, PMID 16214399, PMID 8944226, PMID 24549054, PMID 7772607, PMID 14702039, PMID 17974005